# Cardiolipin Biosynthesis CL(22:5(4Z,7Z,10Z,13Z,16Z)/20:4(5Z,8Z,11Z,14Z)/22:5(4Z,7Z,10Z,13Z,16Z)/20:2(11Z,14Z)) (SMP0250988)

Organism: Homo sapiens
Category: Metabolite Pathway / Metabolic

## Summary
Cardiolipin (CL) is an important component of the inner mitochondrial membrane where it constitutes about 20% of the total lipid composition. It is essential for the optimal function of numerous enzymes that are involved in mitochondrial energy metabolism (Wikipedia). Cardiolipin biosynthesis occurs mainly in the mitochondria, but there also exists an alternative synthesis route for CDP-diacylglycerol that takes place in the endoplasmic reticulum. This second route may supplement this pathway. All membrane-localized enzymes are coloured dark green in the image. First, dihydroxyacetone phosphate (or glycerone phosphate) from glycolysis is used by the cytosolic enzyme glycerol-3-phosphate dehydrogenase [NAD(+)] to synthesize sn-glycerol 3-phosphate. Second, the mitochondrial outer membrane enzyme glycerol-3-phosphate acyltransferase esterifies an acyl-group to the sn-1 position of sn-glycerol 3-phosphate to form 1-acyl-sn-glycerol 3-phosphate (lysophosphatidic acid or LPA). Third, the enzyme 1-acyl-sn-glycerol-3-phosphate acyltransferase converts LPA into phosphatidic acid (PA or 1,2-diacyl-sn-glycerol 3-phosphate) by esterifying an acyl-group to the sn-2 position of the glycerol backbone. PA is then transferred to the inner mitochondrial membrane to continue cardiolipin synthesis. Fourth, magnesium-dependent phosphatidate cytidylyltransferase catalyzes the conversion of PA into CDP-diacylglycerol. Fifth, CDP-diacylglycerol--glycerol-3-phosphate 3-phosphatidyltransferase synthesizes phosphatidylglycerophosphate (PGP). Sixth, phosphatidylglycerophosphatase and protein-tyrosine phosphatase dephosphorylates PGP to form phosphatidylglycerol (PG). Last, cardiolipin synthase catalyzes the synthesis of cardiolipin by transferring a phosphatidyl group from a second CDP-diacylglycerol to PG. It requires a divalent metal cation cofactor.

## Reactions among these elements
1. Dihydroxyacetone phosphate + NADH => Glycerol 3-phosphate + NAD; enzyme: Glycerol-3-phosphate dehydrogenase [NAD(+)], cytoplasmic (GPD1)
2. Osbondoyl-CoA + Glycerol 3-phosphate => Coenzyme A + LysoPA(22:5(4Z,7Z,10Z,13Z,16Z)/0:0); enzyme: Glycerol-3-phosphate acyltransferase (GPAM)
3. LysoPA(22:5(4Z,7Z,10Z,13Z,16Z)/0:0) + Arachidonyl-CoA => PA(22:5(4Z,7Z,10Z,13Z,16Z)/20:4(5Z,8Z,11Z,14Z)) + Coenzyme A; enzyme: 1-Acyl-sn-glycerol-3-phosphate acyltransferase epsilon (AGPAT5)
4. Cytidine triphosphate + PA(22:5(4Z,7Z,10Z,13Z,16Z)/20:4(5Z,8Z,11Z,14Z)) => Pyrophosphate + CDP-DG(22:5(4Z,7Z,10Z,13Z,16Z)/20:4(5Z,8Z,11Z,14Z)); enzyme: Phosphatidate cytidylyltransferase 2 (CDS2)
5. CDP-DG(22:5(4Z,7Z,10Z,13Z,16Z)/20:4(5Z,8Z,11Z,14Z)) + Glycerol 3-phosphate => PGP(22:5(4Z,7Z,10Z,13Z,16Z)/20:4(5Z,8Z,11Z,14Z)) + Cytidine monophosphate; enzyme: CDP-diacylglycerol--glycerol-3-phosphate 3-phosphatidyltransferase, mitochondrial (PGS1)

## Proteins
Glycerol-3-phosphate dehydrogenase [NAD(+)], cytoplasmic (GPD1, P21695); 1-Acyl-sn-glycerol-3-phosphate acyltransferase epsilon (AGPAT5, Q9NUQ2); Phosphatidate cytidylyltransferase 2 (CDS2, O95674); CDP-diacylglycerol--glycerol-3-phosphate 3-phosphatidyltransferase, mitochondrial (PGS1, Q32NB8); Phosphatidylglycerophosphatase and protein-tyrosine phosphatase 1 (PTPMT1, Q8WUK0); Cardiolipin synthase (CRLS1, Q9UJA2); Glycerol-3-phosphate acyltransferase

## Genes in the diagram
GPAM

## Metabolites
Arachidonyl-CoA; CDP-DG(22:5(4Z,7Z,10Z,13Z,16Z)/20:4(5Z,8Z,11Z,14Z)); Coenzyme A; Cytidine monophosphate; Cytidine triphosphate; Dihydroxyacetone phosphate; Glycerol 3-phosphate; Hydrogen Ion; LysoPA(22:5(4Z,7Z,10Z,13Z,16Z)/0:0); NAD; NADH; Osbondoyl-CoA; PA(22:5(4Z,7Z,10Z,13Z,16Z)/20:4(5Z,8Z,11Z,14Z)); PG(16:0/16:0); PGP(22:5(4Z,7Z,10Z,13Z,16Z)/20:4(5Z,8Z,11Z,14Z)); Phosphate; Pyrophosphate; Water

## References
PMID 16678169, PMID 21173190, PMID 22409430, PMID 18238778, PMID 16460752, PMID 24549054, PMID 7772607, PMID 14702039, PMID 17974005